Starch and sucrose metabolism in Lactobacillus rhamnosus ATCC 8530
Subsystem of AGORA2 Lactobacillus rhamnosus ATCC 8530, a genome-scale metabolic model of Lactobacillus rhamnosus ATCC 8530, version 2.01. It holds 23 reactions and 32 genes.
Reactions are grouped by the subsystem they have in other AGORA2 strains.

1. 1,4-beta-D-Glucan glucohydrolase (BGLA), EC 3.2.1.21
   cellobiose + H2O => 2 D-glucose  (cytoplasm)
   Genes: LRHK_RS00420 or LRHK_RS03105
   MetaNetX MNXR6106

2. beta-glucosidase (methyl-alpha-D-glucoside) (MADGBG), EC 3.2.1.21
   H2O + alpha-Methyl-D-glucoside <=> D-glucose + methanol  (cytoplasm)
   Genes: LRHK_RS00420 or LRHK_RS03105
   MetaNetX MNXR94312

3. beta-glucosidase (MBDGBG), EC 3.2.1.21
   H2O + beta-Methylglucoside <=> D-glucose + methanol  (cytoplasm)
   Genes: LRHK_RS00420 or LRHK_RS03105
   MetaNetX MNXR94313

4. Maltose phosphorylase (MLTP4), EC 2.4.1.8
   Maltose + phosphate <=> beta D-Glucose 1-phosphate + D-glucose  (cytoplasm)
   Genes: LRHK_RS04425 and (LRHK_RS04425 or EL173_RS05150)
   MetaNetX MNXR93724

5. alpha,alpha-Trehalose:orthophosphate beta-D-glucosyltransferase (TREGLUDR2), EC 2.4.1.64
   phosphate + Trehalose <=> beta D-Glucose 1-phosphate + D-glucose  (cytoplasm)
   Genes: (EL173_RS05150 or LRHK_RS04425) and LRHK_RS04425
   MetaNetX MNXR93767

6. Sucrose:sucrose 1F-beta-D-fructosyltransferase (S1FBFRCTSLT)
   2 Sucrose <=> 1F-beta-D-Fructosylsucrose + D-glucose  (cytoplasm)
   Genes: LRHK_RS08310 or LRHK_RS12925 or WP_014571412.1 or WP_005690720.1

7. Maltodextrin glucosidase (dextrin) (DEXTRINASE), EC 3.2.1.20
   Dextrin + 5 H2O => 6 D-glucose  (cytoplasm)
   Genes: LRHK_RS12555 or EL173_RS13795
   MetaNetX MNXR94314

8. beta-fructofuranosidase (FFSD), EC 3.2.1.26
   H2O + Sucrose 6-phosphate => D-Fructose + D-Glucose 6-phosphate  (cytoplasm)
   MetaNetX MNXR82862

9. glycogen synthase (ADPGlc) (GLCS1), EC 2.4.1.21
   ADP alpha-D-glucoside(2-) => ADP + Glycogen + H+  (cytoplasm)
   Genes: LRHK_RS09135
   MetaNetX MNXR80378

10. glycogen phosphorylase (GLCP)
   Glycogen + phosphate => D-Glucose 1-phosphate  (cytoplasm)
   Genes: LRHK_RS09130
   MetaNetX MNXR93939

11. 3 phospho D glyceroyl phosphate alpha D glucose 1 phosphate 6 phosphotransferase (G16BPSi)
   3-Phospho-D-glyceroyl phosphate + D-Glucose 1-phosphate => 3-Phospho-D-glycerate + Alpha-D-Glucose 1,6-bisphosphate  (cytoplasm)
   Genes: pfkA or LRHK_RS06170

12. D Glucose 1 phosphate D glucose 1 phosphate 6 phosphotransferase irreversible (G1PPTi)
   2 D-Glucose 1-phosphate + H+ => Alpha-D-Glucose 1,6-bisphosphate + D-glucose  (cytoplasm)
   Genes: EL173_RS00310 or EL173_RS00275 or EL173_RS13870

13. Isomaltose 6-alpha-D-glucanohydrolase (ISOMALT), EC 3.2.1.10
   H2O + Isomaltose, Brachiose => 2 D-glucose  (cytoplasm)
   Genes: LRHK_RS12555 or EL173_RS13795
   MetaNetX MNXR93734

14. maltose-6-phosphate hydrolase (MALT6PH), EC 3.2.1.122
   H2O + Maltose 6-phosphate => D-Glucose 6-phosphate + D-glucose  (cytoplasm)
   Genes: LRHK_RS02075 or LRHK_RS02180 or EL173_RS02335 or LRHK_RS12680
   MetaNetX MNXR93691

15. Maltodextrin glucosidase (maltoheptaose) (MLTG5), EC 3.2.1.1
   H2O + maltoheptaose => D-glucose + Maltohexaose  (cytoplasm)
   Genes: LRHK_RS12555 or EL173_RS13795
   MetaNetX MNXR94230

16. Maltodextrin glucosidase (maltohexaose) (MLTG4), EC 3.2.1.1
   H2O + Maltohexaose => D-glucose + maltopentaose  (cytoplasm)
   Genes: EL173_RS13795 or LRHK_RS12555
   MetaNetX MNXR94229

17. Maltodextrin glucosidase (maltopentaose) (MLTG3), EC 3.2.1.1
   H2O + maltopentaose => D-glucose + Maltotetraose  (cytoplasm)
   Genes: LRHK_RS12555 or EL173_RS13795
   MetaNetX MNXR93798

18. Maltodextrin glucosidase (maltotetraose) (MLTG2), EC 3.2.1.1
   H2O + Maltotetraose => D-glucose + maltotriose  (cytoplasm)
   Genes: LRHK_RS12555 or EL173_RS13795
   MetaNetX MNXR94228

19. Maltodextrin Glucosidase (Maltotriose) (MLTG1), EC 3.2.1.20
   H2O + maltotriose => D-glucose + Maltose  (cytoplasm)
   Genes: LRHK_RS12555 or EL173_RS13795
   MetaNetX MNXR101619

20. Alpha-Glucosidase (MALT), EC 3.2.1.20
   H2O + Maltose => 2 D-glucose  (cytoplasm)
   Genes: EL173_RS13795 or LRHK_RS12555 or EL173_RS10800 or EL173_RS14170 or LRHK_RS12910 or LRHK_RS02320 or LRHK_RS00410 or EL173_RS00455
   KEGG R00028; MetaNetX MNXR101350

21. maltose O-acetyltransferase (MALTATr), EC 2.3.1.79
   Acetyl-CoA + Maltose <=> Acetyl-maltose + CoA  (cytoplasm)
   Genes: EL173_RS00205
   MetaNetX MNXR3392

22. trehalose-6-phosphate hydrolase (TRE6PH), EC 3.2.1.93
   H2O + alpha,alpha-Trehalose 6-phosphate => D-Glucose 6-phosphate + D-glucose  (cytoplasm)
   Genes: LRHK_RS02330 or LRHK_RS02755
   MetaNetX MNXR93690

23. Alpha, Alpha-Trehalase (TREH), EC 3.2.1.28
   H2O + Trehalose => 2 D-glucose  (cytoplasm)
   Genes: LRHK_RS00225 or uidA
   KEGG R06103; MetaNetX MNXR95163